Methanobrevibacter smithii ATCC 35061 (vivarium-collective/Rebekahs_Rotation_Project): Valine, leucine, and isoleucine metabolism
Organism: Methanobrevibacter smithii ATCC 35061
22 reactions and 17 genes.

reaction | equation | compartment | EC | gene rule | PMID
DHAD1: dihydroxy-acid dehydratase (2,3-dihydroxy-3-methylbutanoate) | (R)-2,3-Dihydroxy-3-methylbutanoate -> 3-methyl-2-oxobutanoate + Water | cytoplasm | 4.2.1.9 | 420247.6.peg.1213 | -
3MOBS: 3-methyl-2-oxobutanoate synthase | 3-Carboxy-3-hydroxy-4-methylpentanoate + Coenzyme A + proton <-> 3-methyl-2-oxobutanoate + Acetyl-CoA + Water | cytoplasm | 2.3.3.13, 4.1.3.12 | 420247.6.peg.1222 | -
VALTA: Valine Transaminase | 2-Oxoglutarate + L-valine <-> 3-methyl-2-oxobutanoate + L-glutamate(1-) | cytoplasm | 2.6.1.42, 2.6.1.6 | 420247.6.peg.1176 | -
ILETA: Isoleucine Transaminase | 2-Oxoglutarate + L-isoleucine <-> 3-methyl-2-oxopentanoate + L-glutamate(1-) | cytoplasm | 2.6.1.42 | 420247.6.peg.1176 | -
LEUTA: Leucine Transaminase | 2-Oxoglutarate + L-leucine <-> 4-methyl-2-oxopentanoate + L-glutamate(1-) | cytoplasm | 2.6.1.42, 2.6.1.6, 2.6.1.67 | 420247.6.peg.1176 | -
CITRAMALS: citramalate synthase | Acetyl-CoA + Water + pyruvate -> (R)-2-Methylmalate + Coenzyme A + proton | cytoplasm | - | 420247.6.peg.702 | -
HIBD: 3 hydroxyisobutyrate dehydrogenase | 3-hydroxy-2-methylpropanoate + Nicotinamide adenine dinucleotide -> 2-methyl-3-oxopropanoate + proton + Nicotinamide adenine dinucleotide - reduced | cytoplasm | 1.1.1.31 | peg.962 | -
IPMDr: 3-isopropylmalate dehydrogenase (EC 1.1.1.85) | 3-Carboxy-2-hydroxy-4-methylpentanoate + Nicotinamide adenine dinucleotide <-> 3-Carboxy-4-methyl-2-oxopentanoate + proton + Nicotinamide adenine dinucleotide - reduced | cytoplasm | 1.1.1.85 | 420247.6.peg.1273 | -
OMCDC: 2-Oxo-4-methyl-3-carboxypentanoate decarboxylation | 3-Carboxy-4-methyl-2-oxopentanoate + proton -> 4-methyl-2-oxopentanoate + carbon dioxide | cytoplasm | 1.1.1.85 | none (spontaneous) | -
IPPMIa: 3-isopropylmalate dehydratase | 3-Carboxy-2-hydroxy-4-methylpentanoate <-> 2-Isopropylmaleate + Water | cytoplasm | 4.2.1.33 | 420247.6.peg.1274 and 420247.6.peg.1275 | -
IPPMIb: 2-isopropylmalate hydratase | 2-Isopropylmaleate + Water <-> 3-Carboxy-3-hydroxy-4-methylpentanoate | cytoplasm | 4.2.1.33 | (peg.1296 and peg.1297 and peg.719 and peg.844) or (peg.719 and peg.844) | -
KARA1: ketol-acid reductoisomerase (2,3-dihydroxy-3-methylbutanoate) | (R)-2,3-Dihydroxy-3-methylbutanoate + Nicotinamide adenine dinucleotide phosphate <-> (S)-2-Acetolactate + proton + Nicotinamide adenine dinucleotide phosphate - reduced | cytoplasm | 1.1.1.86 | 420247.6.peg.1198 | -
ACLS_b: 2-Acetolactate pyruvate-lyase (carboxylating) | (S)-2-Acetolactate + Thiamine diphosphate <-> Hydroxy ethyl Thiamin diphosphate + pyruvate | cytoplasm | 2.2.1.6 | 420247.6.peg.1200 and 420247.6.peg.1201 | -
ACHBPL: (S)-2-Aceto-2-hydroxybutanoate pyruvate-lyase (carboxylating) | 2-Oxobutanoate + Hydroxy ethyl Thiamin diphosphate <-> (S)-2-Aceto-2-hydroxybutanoate + Thiamine diphosphate | cytoplasm | 2.2.1.6 | 420247.6.peg.1200 and 420247.6.peg.1201 | -
2AHBUTI: (S)-2-Aceto-2-hydroxybutanoate isomerase | (S)-2-Aceto-2-hydroxybutanoate <-> (R)-3-Hydroxy-3-methyl-2-oxopentanoate | cytoplasm | 1.1.1.86, 5.4.99.3 | peg.1220 | -
23DHMPO: (R)-2,3-Dihydroxy-3-methylpentanoate:NADP+ oxidoreductase | (R)-2,3-Dihydroxy-3-methylpentanoate + Nicotinamide adenine dinucleotide phosphate <-> (R)-3-Hydroxy-3-methyl-2-oxopentanoate + proton + Nicotinamide adenine dinucleotide phosphate - reduced | cytoplasm | 1.1.1.86 | peg.1220 | -
KARA2: ketol-acid reductoisomerase (2-Acetolactate) | (S)-2-Aceto-2-hydroxybutanoate + proton + Nicotinamide adenine dinucleotide phosphate - reduced <-> (R)-2,3-Dihydroxy-3-methylpentanoate + Nicotinamide adenine dinucleotide phosphate | cytoplasm | 1.1.1.86 | 420247.6.peg.1198 | -
DHAD2: Dihydroxy-acid dehydratase (2,3-dihydroxy-3-methylpentanoate) | (R)-2,3-Dihydroxy-3-methylpentanoate -> 3-methyl-2-oxopentanoate + Water | cytoplasm | 4.2.1.9 | 420247.6.peg.1213 | -
ACLS_a: pyruvatethiamin diphosphate acetaldehydetransferase | proton + pyruvate + Thiamine diphosphate -> carbon dioxide + Hydroxy ethyl Thiamin diphosphate | cytoplasm | 2.2.1.6 | 420247.6.peg.1200 and 420247.6.peg.1201 | -
ALACI: (S)-2-Acetolactate isomerase | (S)-2-Acetolactate <-> 2-Oxo-3-hydroxyisovalerate | cytoplasm | 5.4.99.3, 1.1.1.86 | peg.1220 | -
KARA3: ketol-acid reductoisomerase (2,3-dihydroxy-3-methylbutanoate) | (R)-2,3-Dihydroxy-3-methylbutanoate + Nicotinamide adenine dinucleotide phosphate <-> 2-Oxo-3-hydroxyisovalerate + proton + Nicotinamide adenine dinucleotide phosphate - reduced | cytoplasm | 1.1.1.86 | 420247.6.peg.1198 | -
MACCOAT: 2-Methylacetyl-CoA thiolase | 2-methylacetoacetyl-CoA(4-) + Coenzyme A -> Acetyl-CoA + Propanoyl-CoA | cytoplasm | 2.3.1.16 | peg.1552 | -